Glutamate metabolism in Escherichia coli str. K-12 substr. MG1655
Subsystem of e_coli_core_EB (brsynth/AMN_refactor), a genome-scale metabolic model of Escherichia coli str. K-12 substr. MG1655. It holds 5 reactions and 8 genes.
The model file names no subsystems; reactions are grouped by the subsystem or pathway that their identifiers have in BiGG, VMH, KEGG or MetaCyc, so a group may be only a fragment of its pathway.

- ATP + L-Glutamate + Ammonium => ADP + L-Glutamine + H+ + Phosphate in the cytosol. Glutamine synthetase (EC 6.3.1.2), encoded by glnA [b3870] or puuA [b1297].
- L-Glutamine + H2O => L-Glutamate + Ammonium in the cytosol. Glutaminase (EC 6.3.5.2, 4.3.3.6, 6.3.5.5, 1.4.7.1, 6.3.5.4, 3.5.1.2, 6.3.4.2, 1.4.1.13, 3.5.1.38), encoded by pabB [b1812] or glsA [b0485] or glsB [b1524].
- L-Glutamate + H2O + NADP+ => 2-Oxoglutarate + H+ + NADPH + Ammonium in the cytosol. Glutamate dehydrogenase (NADP) (EC 1.4.1.13, 1.4.1.3, 1.4.1.4), encoded by gdhA [b1761].
- 2-Oxoglutarate + L-Glutamine + H+ + NADPH => 2 L-Glutamate + NADP+ in the cytosol. Glutamate synthase (NADPH) (EC 1.4.1.13), encoded by gltB [b3212] and gltD [b3213].
- 2-Oxoglutarate + H+ + NADPH + Ammonium => L-Glutamate + H2O + NADP+ in the cytosol. Glutamate dehydrogenase (NADP) (EC 1.4.1.13, 1.4.1.3, 1.4.1.4), no gene assigned.

Genes: glnA, puuA, gdhA, pabB, glsA, glsB, gltB, gltD